EMBL GEMs Helicobacter cinaedi CCUG 18818 ATCC BAA 847: Cell Envelope Biosynthesis
Organism: Helicobacter cinaedi CCUG 18818 ATCC BAA 847
98 reactions and 28 genes.
The model file names no subsystems; reactions are grouped by the subsystem or pathway that their identifiers have in BiGG, VMH, KEGG or MetaCyc, so a group may be only a fragment of its pathway.

1. 3-oxoacyl-[acyl-carrier-protein] reductase (n-C4:0) (3OAR40), EC 1.1.1.100
   Acetoacetyl-ACP + H+ + Nicotinamide adenine dinucleotide phosphate - reduced ⇌ (3R)-3-Hydroxyacyl-[acyl-carrier protein] + Nicotinamide adenine dinucleotide phosphate  (cytosol)
   Genes: WP_002956092.1 or WP_002956400.1 or WP_002956474.1

2. 3-hydroxyacyl-[acyl-carrier-protein] dehydratase (n-C4:0) (3HAD40), EC 4.2.1.58
   (3R)-3-Hydroxyacyl-[acyl-carrier protein] → But-2-enoyl-[acyl-carrier protein] + H2O  (cytosol)
   Genes: WP_002956088.1

3. Enoyl-[acyl-carrier-protein] reductase (NADH) (n-C4:0) (EAR40x), EC 2.3.1.-
   But-2-enoyl-[acyl-carrier protein] + H+ + Nicotinamide adenine dinucleotide - reduced → Butyryl-ACP (n-C4:0ACP) + Nicotinamide adenine dinucleotide  (cytosol)

4. 3-oxoacyl-[acyl-carrier-protein] synthase (n-C6:0) (3OAS60), EC 2.3.1.86
   Butyryl-ACP (n-C4:0ACP) + H+ + Malonyl-[acyl-carrier protein] → 3-Oxohexanoyl-[acyl-carrier protein] + Acyl carrier protein + CO2  (cytosol)
   Genes: WP_015453403.1

5. 3-oxoacyl-[acyl-carrier-protein] reductase (n-C6:0) (3OAR60), EC 2.3.1.86
   3-Oxohexanoyl-[acyl-carrier protein] + H+ + Nicotinamide adenine dinucleotide phosphate - reduced ⇌ (R)-3-Hydroxyhexanoyl-[acyl-carrier protein] + Nicotinamide adenine dinucleotide phosphate  (cytosol)
   Genes: WP_002956092.1 or WP_002956400.1 or WP_002956474.1

6. 3-hydroxyacyl-[acyl-carrier-protein] dehydratase (n-C6:0) (3HAD60), EC 4.2.1.59
   (R)-3-Hydroxyhexanoyl-[acyl-carrier protein] → H2O + Trans-Hex-2-enoyl-[acyl-carrier protein]  (cytosol)
   Genes: WP_002956088.1

7. Enoyl-[acyl-carrier-protein] reductase (NADH) (n-C6:0) (EAR60x), EC 2.3.1.-
   H+ + Nicotinamide adenine dinucleotide - reduced + Trans-Hex-2-enoyl-[acyl-carrier protein] → Hexanoyl-ACP (n-C6:0ACP) + Nicotinamide adenine dinucleotide  (cytosol)

8. 3-oxoacyl-[acyl-carrier-protein] synthase (n-C8:0) (3OAS80), EC 2.3.1.86
   H+ + Hexanoyl-ACP (n-C6:0ACP) + Malonyl-[acyl-carrier protein] → 3-Oxooctanoyl-[acyl-carrier protein] + Acyl carrier protein + CO2  (cytosol)
   Genes: WP_015453403.1

9. 3-oxoacyl-[acyl-carrier-protein] reductase (n-C8:0) (3OAR80), EC 2.3.1.86
   3-Oxooctanoyl-[acyl-carrier protein] + H+ + Nicotinamide adenine dinucleotide phosphate - reduced ⇌ (R)-3-Hydroxyoctanoyl-[acyl-carrier protein] + Nicotinamide adenine dinucleotide phosphate  (cytosol)
   Genes: WP_002956092.1 or WP_002956400.1 or WP_002956474.1

10. 3-hydroxyacyl-[acyl-carrier-protein] dehydratase (n-C8:0) (3HAD80), EC 4.2.1.59
   (R)-3-Hydroxyoctanoyl-[acyl-carrier protein] → H2O + Trans-Oct-2-enoyl-[acyl-carrier protein]  (cytosol)
   Genes: WP_002956088.1

11. Enoyl-[acyl-carrier-protein] reductase (NADH) (n-C8:0) (EAR80x), EC 2.3.1.-
   H+ + Nicotinamide adenine dinucleotide - reduced + Trans-Oct-2-enoyl-[acyl-carrier protein] → Nicotinamide adenine dinucleotide + Octanoyl-ACP (n-C8:0ACP)  (cytosol)

12. 3-oxoacyl-[acyl-carrier-protein] synthase (n-C10:0) (3OAS100), EC 2.3.1.86
   H+ + Malonyl-[acyl-carrier protein] + Octanoyl-ACP (n-C8:0ACP) → 3-Oxodecanoyl-[acyl-carrier protein] + Acyl carrier protein + CO2  (cytosol)
   Genes: WP_015453403.1

13. 3-oxoacyl-[acyl-carrier-protein] reductase (n-C10:0) (3OAR100), EC 2.3.1.86
   3-Oxodecanoyl-[acyl-carrier protein] + H+ + Nicotinamide adenine dinucleotide phosphate - reduced ⇌ (R)-3-Hydroxydecanoyl-[acyl-carrier protein] + Nicotinamide adenine dinucleotide phosphate  (cytosol)
   Genes: WP_002956092.1 or WP_002956400.1 or WP_002956474.1

14. 3-hydroxyacyl-[acyl-carrier-protein] dehydratase (n-C10:0) (3HAD100), EC 4.2.1.59
   (R)-3-Hydroxydecanoyl-[acyl-carrier protein] → H2O + Trans-Dec-2-enoyl-[acyl-carrier protein]  (cytosol)
   Genes: WP_002956088.1

15. Trans-2-decenoyl-ACP isomerase (T2DECAI)
   Trans-Dec-2-enoyl-[acyl-carrier protein] ⇌ Cis-dec-3-enoyl-[acyl-carrier protein] (n-C10:1)  (cytosol)
   Genes: WP_002956088.1

16. 3-oxoacyl-[acyl-carrier-protein] synthase (n-C12:1) (3OAS121), EC 2.3.1.41
   Cis-dec-3-enoyl-[acyl-carrier protein] (n-C10:1) + H+ + Malonyl-[acyl-carrier protein] → 3-oxo-cis-dodec-5-enoyl-[acyl-carrier protein] + Acyl carrier protein + CO2  (cytosol)
   Genes: WP_015453403.1

17. 3-oxoacyl-[acyl-carrier-protein] reductase (n-C12:1) (3OAR121), EC 1.1.1.100
   3-oxo-cis-dodec-5-enoyl-[acyl-carrier protein] + H+ + Nicotinamide adenine dinucleotide phosphate - reduced → (R)-3-hydroxy-cis-dodec-5-enoyl-[acyl-carrier protein] + Nicotinamide adenine dinucleotide phosphate  (cytosol)
   Genes: WP_002956092.1 or WP_002956400.1 or WP_002956474.1

18. 3-hydroxyacyl-[acyl-carrier-protein] dehydratase (n-C12:1) (3HAD121), EC 4.2.1.61
   (R)-3-hydroxy-cis-dodec-5-enoyl-[acyl-carrier protein] → H2O + Trans-3-cis-5-dodecenoyl-[acyl-carrier protein]  (cytosol)
   Genes: WP_002956088.1

19. Enoyl-[acyl-carrier-protein] reductase (NADH) (n-C12:1) (EAR121x), EC 1.3.1.9
   H+ + Nicotinamide adenine dinucleotide - reduced + Trans-3-cis-5-dodecenoyl-[acyl-carrier protein] → Cis-dodec-5-enoyl-[acyl-carrier protein] (n-C12:1) + Nicotinamide adenine dinucleotide  (cytosol)

20. 3-oxoacyl-[acyl-carrier-protein] synthase (n-C14:1) (3OAS141), EC 2.3.1.41
   Cis-dodec-5-enoyl-[acyl-carrier protein] (n-C12:1) + H+ + Malonyl-[acyl-carrier protein] → 3-oxo-cis-myristol-7-eoyl-[acyl-carrier protein] + Acyl carrier protein + CO2  (cytosol)
   Genes: WP_015453403.1

21. 3-oxoacyl-[acyl-carrier-protein] reductase (n-C14:1) (3OAR141), EC 1.1.1.100
   3-oxo-cis-myristol-7-eoyl-[acyl-carrier protein] + H+ + Nicotinamide adenine dinucleotide phosphate - reduced → (R)-3-hydroxy-cis-myristol-7-eoyl-[acyl-carrier protein] + Nicotinamide adenine dinucleotide phosphate  (cytosol)
   Genes: WP_002956092.1 or WP_002956400.1 or WP_002956474.1

22. 3-hydroxyacyl-[acyl-carrier-protein] dehydratase (n-C14:1) (3HAD141), EC 4.2.1.61
   (R)-3-hydroxy-cis-myristol-7-eoyl-[acyl-carrier protein] → H2O + Trans-3-cis-7-myristoleoyl-[acyl-carrier protein]  (cytosol)
   Genes: WP_002956088.1

23. Enoyl-[acyl-carrier-protein] reductase (NADH) (n-C14:1) (EAR141x), EC 1.3.1.9
   H+ + Nicotinamide adenine dinucleotide - reduced + Trans-3-cis-7-myristoleoyl-[acyl-carrier protein] → Nicotinamide adenine dinucleotide + Cis-tetradec-7-enoyl-[acyl-carrier protein] (n-C14:1)  (cytosol)

24. 3-oxoacyl-[acyl-carrier-protein] synthase (n-C16:1) (3OAS161), EC 2.3.1.41
   H+ + Malonyl-[acyl-carrier protein] + Cis-tetradec-7-enoyl-[acyl-carrier protein] (n-C14:1) → 3-oxo-cis-palm-9-eoyl-[acyl-carrier protein] + Acyl carrier protein + CO2  (cytosol)
   Genes: WP_015453403.1

25. 3-oxoacyl-[acyl-carrier-protein] reductase (n-C16:1) (3OAR161), EC 1.1.1.100
   3-oxo-cis-palm-9-eoyl-[acyl-carrier protein] + H+ + Nicotinamide adenine dinucleotide phosphate - reduced → (R)-3-hydroxy-cis-palm-9-eoyl-[acyl-carrier protein] + Nicotinamide adenine dinucleotide phosphate  (cytosol)
   Genes: WP_002956092.1 or WP_002956400.1 or WP_002956474.1

26. 3-hydroxyacyl-[acyl-carrier-protein] dehydratase (n-C16:1) (3HAD161), EC 4.2.1.61
   (R)-3-hydroxy-cis-palm-9-eoyl-[acyl-carrier protein] → H2O + Trans-3-cis-9-palmitoleoyl-[acyl-carrier protein]  (cytosol)
   Genes: WP_002956088.1

27. Enoyl-[acyl-carrier-protein] reductase (NADPH) (n-C16:1) (EAR161y), EC 1.3.1.10
   H+ + Nicotinamide adenine dinucleotide phosphate - reduced + Trans-3-cis-9-palmitoleoyl-[acyl-carrier protein] → Cis-hexadec-9-enoyl-[acyl-carrier protein] (n-C16:1) + Nicotinamide adenine dinucleotide phosphate  (cytosol)

28. 3-oxoacyl-[acyl-carrier-protein] synthase (n-C18:1) (3OAS181), EC 2.3.1.179
   H+ + Cis-hexadec-9-enoyl-[acyl-carrier protein] (n-C16:1) + Malonyl-[acyl-carrier protein] → 3-oxo-cis-vacc-11-enoyl-[acyl-carrier protein] + Acyl carrier protein + CO2  (cytosol)
   Genes: WP_015453403.1

29. 3-oxoacyl-[acyl-carrier-protein] reductase (n-C18:1) (3OAR181), EC 1.1.1.100
   3-oxo-cis-vacc-11-enoyl-[acyl-carrier protein] + H+ + Nicotinamide adenine dinucleotide phosphate - reduced → (R)-3-hydroxy-cis-vacc-11-enoyl-[acyl-carrier protein] + Nicotinamide adenine dinucleotide phosphate  (cytosol)
   Genes: WP_002956092.1 or WP_002956400.1 or WP_002956474.1

30. 3-hydroxyacyl-[acyl-carrier-protein] dehydratase (n-C18:1) (3HAD181), EC 4.2.1.61
   (R)-3-hydroxy-cis-vacc-11-enoyl-[acyl-carrier protein] → H2O + Trans-3-cis-11-vacceoyl-[acyl-carrier protein]  (cytosol)
   Genes: WP_002956088.1

31. Enoyl-[acyl-carrier-protein] reductase (NADH) (n-C18:1) (EAR181x), EC 1.3.1.9
   H+ + Nicotinamide adenine dinucleotide - reduced + Trans-3-cis-11-vacceoyl-[acyl-carrier protein] → Nicotinamide adenine dinucleotide + Cis-octadec-11-enoyl-[acyl-carrier protein] (n-C18:1)  (cytosol)

32. Acyl-[acyl-carrier-protein] synthetase (n-C14:0) (AACPS1), EC 6.2.1.20
   Acyl carrier protein + ATP + Tetradecanoate (n-C14:0) → AMP + Myristoyl-ACP (n-C14:0ACP) + Diphosphate  (cytosol)

33. 3-oxoacyl-[acyl-carrier-protein] synthase (n-C16:0) (3OAS160), EC 2.3.1.86
   H+ + Malonyl-[acyl-carrier protein] + Myristoyl-ACP (n-C14:0ACP) → 3-Oxohexadecanoyl-[acyl-carrier protein] + Acyl carrier protein + CO2  (cytosol)
   Genes: WP_015453403.1

34. 3-oxoacyl-[acyl-carrier-protein] reductase (n-C16:0) (3OAR160), EC 2.3.1.86
   3-Oxohexadecanoyl-[acyl-carrier protein] + H+ + Nicotinamide adenine dinucleotide phosphate - reduced ⇌ R-3-hydroxypalmitoyl-[acyl-carrier protein] + Nicotinamide adenine dinucleotide phosphate  (cytosol)
   Genes: WP_002956092.1 or WP_002956400.1 or WP_002956474.1

35. 3-hydroxyacyl-[acyl-carrier-protein] dehydratase (n-C16:0) (3HAD160), EC 4.2.1.59
   R-3-hydroxypalmitoyl-[acyl-carrier protein] → H2O + Trans-Hexadec-2-enoyl-[acyl-carrier protein]  (cytosol)
   Genes: WP_002956088.1

36. Enoyl-[acyl-carrier-protein] reductase (NADH) (n-C16:0) (EAR160x), EC 1.3.1.9
   H+ + Nicotinamide adenine dinucleotide - reduced + Trans-Hexadec-2-enoyl-[acyl-carrier protein] → Nicotinamide adenine dinucleotide + Palmitoyl-ACP (n-C16:0ACP)  (cytosol)

37. 3-oxoacyl-[acyl-carrier-protein] synthase (n-C18:0) (3OAS180), EC 2.3.1.41
   H+ + Malonyl-[acyl-carrier protein] + Palmitoyl-ACP (n-C16:0ACP) → 3-Oxooctadecanoyl-[acyl-carrier protein] + Acyl carrier protein + CO2  (cytosol)
   Genes: WP_015453403.1

38. 3-oxoacyl-[acyl-carrier-protein] reductase (n-C18:0) (3OAR180), EC 1.1.1.100
   3-Oxooctadecanoyl-[acyl-carrier protein] + H+ + Nicotinamide adenine dinucleotide phosphate - reduced ⇌ (R)-3-Hydroxyoctadecanoyl-[acyl-carrier protein] + Nicotinamide adenine dinucleotide phosphate  (cytosol)
   Genes: WP_002956092.1 or WP_002956400.1 or WP_002956474.1

39. 3-hydroxyacyl-[acyl-carrier-protein] dehydratase (n-C18:0) (3HAD180), EC 4.2.1.61
   (R)-3-Hydroxyoctadecanoyl-[acyl-carrier protein] → H2O + Trans-octadec-2-enoyl-[acyl-carrier protein]  (cytosol)
   Genes: WP_002956088.1

40. Enoyl-[acyl-carrier-protein] reductase (NADH) (n-C18:0) (EAR180x), EC 1.3.1.9
   H+ + Nicotinamide adenine dinucleotide - reduced + Trans-octadec-2-enoyl-[acyl-carrier protein] → Nicotinamide adenine dinucleotide + Octadecanoyl-ACP (n-C18:0ACP)  (cytosol)

41. Acyl-[acyl-carrier-protein] synthetase  (n-C14:1) (AACPS2), EC 6.2.1.20
   Acyl carrier protein + ATP + Tetradecenoate (n-C14:1) → AMP + Diphosphate + Cis-tetradec-7-enoyl-[acyl-carrier protein] (n-C14:1)  (cytosol)

42. Acyl-[acyl-carrier-protein] synthetase  (n-C16:0) (AACPS3), EC 6.2.1.20
   Acyl carrier protein + ATP + Hexadecanoate (n-C16:0) → AMP + Palmitoyl-ACP (n-C16:0ACP) + Diphosphate  (cytosol)

43. Acyl-[acyl-carrier-protein] synthetase  (n-C16:1) (AACPS4)
   Acyl carrier protein + ATP + Hexadecenoate (n-C16:1) → AMP + Cis-hexadec-9-enoyl-[acyl-carrier protein] (n-C16:1) + Diphosphate  (cytosol)

44. Acyl-[acyl-carrier-protein] synthetase  (n-C12:0) (AACPS7), EC 6.2.1.
   Acyl carrier protein + ATP + Dodecanoate (n-C12:0) → AMP + Dodecanoyl-ACP (n-C12:0ACP) + Diphosphate  (cytosol)

45. 3-oxoacyl-[acyl-carrier-protein] synthase (n-C14:0) (3OAS140), EC 2.3.1.86
   Dodecanoyl-ACP (n-C12:0ACP) + H+ + Malonyl-[acyl-carrier protein] → 3-Oxotetradecanoyl-[acyl-carrier protein] + Acyl carrier protein + CO2  (cytosol)
   Genes: WP_015453403.1

46. 3-oxoacyl-[acyl-carrier-protein] reductase (n-C14:0) (3OAR140), EC 2.3.1.86
   3-Oxotetradecanoyl-[acyl-carrier protein] + H+ + Nicotinamide adenine dinucleotide phosphate - reduced ⇌ (R)-3-Hydroxytetradecanoyl-[acyl-carrier protein] + Nicotinamide adenine dinucleotide phosphate  (cytosol)
   Genes: WP_002956092.1 or WP_002956400.1 or WP_002956474.1

47. 3-hydroxyacyl-[acyl-carrier-protein] dehydratase (n-C14:0) (3HAD140), EC 4.2.1.59
   (R)-3-Hydroxytetradecanoyl-[acyl-carrier protein] → H2O + Trans-Tetradec-2-enoyl-[acyl-carrier protein]  (cytosol)
   Genes: WP_002956088.1

48. Enoyl-[acyl-carrier-protein] reductase (NADH) (n-C14:0) (EAR140x), EC 2.3.1.-
   H+ + Nicotinamide adenine dinucleotide - reduced + Trans-Tetradec-2-enoyl-[acyl-carrier protein] → Myristoyl-ACP (n-C14:0ACP) + Nicotinamide adenine dinucleotide  (cytosol)

49. 3-oxoacyl-[acyl-carrier-protein] synthase (n-C12:0) (3OAS120), EC 2.3.1.86
   Decanoyl-ACP (n-C10:0ACP) + H+ + Malonyl-[acyl-carrier protein] → 3-Oxododecanoyl-[acyl-carrier protein] + Acyl carrier protein + CO2  (cytosol)
   Genes: WP_015453403.1

50. 3-oxoacyl-[acyl-carrier-protein] reductase (n-C12:0) (3OAR120), EC 2.3.1.86
   3-Oxododecanoyl-[acyl-carrier protein] + H+ + Nicotinamide adenine dinucleotide phosphate - reduced ⇌ (R)-3-Hydroxydodecanoyl-[acyl-carrier protein] + Nicotinamide adenine dinucleotide phosphate  (cytosol)
   Genes: WP_002956092.1 or WP_002956400.1 or WP_002956474.1

51. 3-hydroxyacyl-[acyl-carrier-protein] dehydratase (n-C12:0) (3HAD120), EC 4.2.1.59
   (R)-3-Hydroxydodecanoyl-[acyl-carrier protein] → H2O + Trans-Dodec-2-enoyl-[acyl-carrier protein]  (cytosol)
   Genes: WP_002956088.1

52. Enoyl-[acyl-carrier-protein] reductase (NADPH) (n-C12:0) (EAR120y), EC 2.3.1.86
   H+ + Nicotinamide adenine dinucleotide phosphate - reduced + Trans-Dodec-2-enoyl-[acyl-carrier protein] → Dodecanoyl-ACP (n-C12:0ACP) + Nicotinamide adenine dinucleotide phosphate  (cytosol)

53. D-alanine-D-alanine ligase (reversible) (ALAALAr), EC 6.3.2.4
   2 D-Alanine + ATP ⇌ ADP + D-Alanyl-D-alanine + H+ + Phosphate  (cytosol)
   Genes: WP_002956343.1

54. UDP-N-acetylmuramoyl-L-alanyl-D-glutamyl-meso-2,6-diaminopimeloyl-D-alanyl-D-alanine synthetase (UGMDDS), EC 6.3.2.10
   D-Alanyl-D-alanine + ATP + UDP-N-acetylmuramoyl-L-alanyl-D-gamma-glutamyl-meso-2,6-diaminopimelate → ADP + H+ + Phosphate + UDP-N-acetylmuramoyl-L-alanyl-D-glutamyl-meso-2,6-diaminopimeloyl-D-alanyl-D-alanine  (cytosol)
   Genes: WP_015453346.1

55. Phospho-N-acetylmuramoyl-pentapeptide-transferase (meso-2,6-diaminopimelate) (PAPPT3), EC 2.7.8.13
   Undecaprenyl phosphate + UDP-N-acetylmuramoyl-L-alanyl-D-glutamyl-meso-2,6-diaminopimeloyl-D-alanyl-D-alanine → Undecaprenyl-diphospho-N-acetylmuramoyl-L-alanyl-D-glutamyl-meso-2,6-diaminopimeloyl-D-alanyl-D-alanine + UMP  (cytosol)
   Genes: WP_002956106.1

56. UDP-N-acetylglucosamine-N-acetylmuramyl-(pentapeptide)pyrophosphoryl-undecaprenol N-acetylglucosamine transferase (UAGPT3), EC 2.4.1.227
   UDP-N-acetyl-D-glucosamine + Undecaprenyl-diphospho-N-acetylmuramoyl-L-alanyl-D-glutamyl-meso-2,6-diaminopimeloyl-D-alanyl-D-alanine → H+ + Undecaprenyl-diphospho-N-acetylmuramoyl-(N-acetylglucosamine)-L-ala-D-glu-meso-2,6-diaminopimeloyl-D-ala-D-ala + UDP  (cytosol)
   Genes: WP_002957336.1

57. Fatty-acid-CoA thioesterase (hexadecanoate) (FACOAE160), EC 3.1.2.22
   H2O + Palmitoyl-CoA (n-C16:0CoA) → Coenzyme A + H+ + Hexadecanoate (n-C16:0)  (cytosol)
   Genes: WP_015453351.1

58. Fatty-acid-CoA thioesterase (hexanoate) (FACOAE60)
   H2O + Hexanoyl-CoA (n-C6:0CoA) → Coenzyme A + H+ + Hexanoate (n-C6:0)  (cytosol)

59. Fatty-acid-CoA ligase (tetradecanoate transport via vectoral Co-A coupling) (FACOAL140t2pp)
   ATP [cytosol] + Coenzyme A [cytosol] + H+ [periplasm] + Tetradecanoate (n-C14:0) [periplasm] → AMP [cytosol] + H+ [cytosol] + Diphosphate [cytosol] + Tetradecanoyl-CoA (n-C14:0CoA) [cytosol]

60. Fatty-acid-CoA thioesterase (tetradecanoate) (FACOAE140), EC 3.1.2.2
   H2O + Tetradecanoyl-CoA (n-C14:0CoA) → Coenzyme A + H+ + Tetradecanoate (n-C14:0)  (cytosol)
   Genes: WP_015453351.1

61. Fatty-acid-CoA ligase (tetradecenoate transport via vectoral Co-A coupling) (FACOAL141t2pp)
   ATP [cytosol] + Coenzyme A [cytosol] + H+ [periplasm] + Tetradecenoate (n-C14:1) [periplasm] → AMP [cytosol] + H+ [cytosol] + Diphosphate [cytosol] + Tetradecenoyl-CoA (n-C14:1CoA) [cytosol]

62. Fatty-acid-CoA thioesterase (tetradecenoate) (FACOAE141)
   H2O + Tetradecenoyl-CoA (n-C14:1CoA) → Coenzyme A + H+ + Tetradecenoate (n-C14:1)  (cytosol)

63. Fatty-acid-CoA ligase (hexadecenoate transport via vectoral Co-A coupling) (FACOAL161t2pp)
   ATP [cytosol] + Coenzyme A [cytosol] + H+ [periplasm] + Hexadecenoate (n-C16:1) [periplasm] → AMP [cytosol] + H+ [cytosol] + Hexadecenoyl-CoA (n-C16:1CoA) [cytosol] + Diphosphate [cytosol]

64. Fatty-acid-CoA thioesterase (hexadecenoate) (FACOAE161)
   H2O + Hexadecenoyl-CoA (n-C16:1CoA) → Coenzyme A + H+ + Hexadecenoate (n-C16:1)  (cytosol)
   Genes: WP_015453351.1

65. Fatty-acid-CoA ligase (octadecanoate transport via vectoral Co-A coupling) (FACOAL180t2pp)
   ATP [cytosol] + Coenzyme A [cytosol] + H+ [periplasm] + Octadecanoate (n-C18:0) [periplasm] → AMP [cytosol] + H+ [cytosol] + Diphosphate [cytosol] + Stearoyl-CoA (n-C18:0CoA) [cytosol]

66. Fatty-acid-CoA thioesterase (octadecanoate) (FACOAE180), EC 3.1.2.2
   H2O + Stearoyl-CoA (n-C18:0CoA) → Coenzyme A + H+ + Octadecanoate (n-C18:0)  (cytosol)

67. Fatty-acid-CoA ligase (octadecenoate transport via vectoral Co-A coupling) (FACOAL181t2pp)
   ATP [cytosol] + Coenzyme A [cytosol] + H+ [periplasm] + Octadecenoate (n-C18:1) [periplasm] → AMP [cytosol] + H+ [cytosol] + Octadecenoyl-CoA (n-C18:1CoA) [cytosol] + Diphosphate [cytosol]

68. Fatty-acid-CoA thioesterase (octadecenoate) (FACOAE181)
   H2O + Octadecenoyl-CoA (n-C18:1CoA) → Coenzyme A + H+ + Octadecenoate (n-C18:1)  (cytosol)

69. Glucosamine-1-phosphate N-acetyltransferase (G1PACT), EC 2.3.1.157
   Acetyl-CoA + D-Glucosamine 1-phosphate → N-Acetyl-D-glucosamine 1-phosphate + Coenzyme A + H+  (cytosol)
   Genes: WP_002956558.1 or WP_015453221.1

70. UDP-N-acetylglucosamine diphosphorylase (UAGDP), EC 2.7.7.23
   N-Acetyl-D-glucosamine 1-phosphate + H+ + UTP → Diphosphate + UDP-N-acetyl-D-glucosamine  (cytosol)
   Genes: WP_002956558.1 or WP_015453221.1

71. UDP-N-acetylglucosamine 1-carboxyvinyltransferase (UAGCVT), EC 2.5.1.7
   Phosphoenolpyruvate + UDP-N-acetyl-D-glucosamine → Phosphate + UDP-N-acetyl-3-O-(1-carboxyvinyl)-D-glucosamine  (cytosol)
   Genes: WP_002957092.1

72. UDP-N-acetylenolpyruvoylglucosamine reductase (UAPGR), EC 1.3.1.98
   H+ + Nicotinamide adenine dinucleotide phosphate - reduced + UDP-N-acetyl-3-O-(1-carboxyvinyl)-D-glucosamine → Nicotinamide adenine dinucleotide phosphate + UDP-N-acetylmuramate  (cytosol)
   Genes: WP_002957506.1

73. UDP-N-acetylmuramoyl-L-alanine synthetase (UAMAS), EC 6.3.2.8
   L-Alanine + ATP + UDP-N-acetylmuramate → ADP + H+ + Phosphate + UDP-N-acetylmuramoyl-L-alanine  (cytosol)
   Genes: WP_002955423.1

74. UDP-N-acetylmuramoyl-L-alanyl-D-glutamate synthetase (UAMAGS), EC 6.3.2.9
   ATP + D-Glutamate + UDP-N-acetylmuramoyl-L-alanine → ADP + H+ + Phosphate + UDP-N-acetylmuramoyl-L-alanyl-D-glutamate  (cytosol)
   Genes: WP_002956105.1

75. UDP-N-acetylmuramoyl-L-alanyl-D-glutamyl-meso-2,6-diaminopimelate synthetase (UAAGDS), EC 6.3.2.13
   Meso-2,6-Diaminoheptanedioate + ATP + UDP-N-acetylmuramoyl-L-alanyl-D-glutamate → ADP + H+ + Phosphate + UDP-N-acetylmuramoyl-L-alanyl-D-gamma-glutamyl-meso-2,6-diaminopimelate  (cytosol)
   Genes: WP_015453492.1

76. Alpha-D-glucose cytidylyltransferase (G1PCTYT), EC 2.7.7.33
   CTP + D-Glucose 1-phosphate + H+ ⇌ Diphosphate + CDP-glucose  (cytosol)
   Genes: WP_002956838.1

77. CDP glucose 4 6 dehydratase (CDPGLC46DH), EC 4.2.1.45
   CDP-glucose → H2O + CDP-4-dehydro-6-deoxy-D-glucose  (cytosol)

78. CDP 4 dehydro 6 deoxyglucose reductase (CDP4D6DGLCRx)
   H+ + Nicotinamide adenine dinucleotide - reduced + CDP-4-dehydro-6-deoxy-D-glucose → H2O + Nicotinamide adenine dinucleotide + CDP-4-dehydro-3-6-dideoxy-D-glucose  (cytosol)

79. CDP abequose synthase (CDPABEQS)
   H+ + Nicotinamide adenine dinucleotide - reduced + CDP-4-dehydro-3-6-dideoxy-D-glucose → Nicotinamide adenine dinucleotide + CDP-abequose  (cytosol)

80. Abequosyl transferase (UDCPAT)
   CDP-abequose + Undecaprenyl diphosphate galactose-rhamnose-mannose → CDP + H+ + Undecaprenyl diphosphate galactose-rhamnose-mannose-abequose  (cytosol)

81. O-antigen Acetyl-Transferase (OACT)
   Acetyl-CoA + Undecaprenyl diphosphate galactose-rhamnose-mannose-abequose → Coenzyme A + Undecaprenyl diphosphate galactose-rhamnose-mannose-abequose-acetyl  (cytosol)

82. Glucose-1-phosphate thymidylyltransferase (G1PTT), EC 2.7.7.24
   DTTP + D-Glucose 1-phosphate + H+ → DTDPglucose + Diphosphate  (cytosol)
   Genes: WP_002956838.1

83. DTDPglucose 4,6-dehydratase (TDPGDH), EC 4.2.1.46
   DTDPglucose → DTDP-4-dehydro-6-deoxy-D-glucose + H2O  (cytosol)
   Genes: WP_002956481.1

84. DTDP-4-dehydrorhamnose 3,5-epimerase (TDPDRE), EC 5.1.3.13
   DTDP-4-dehydro-6-deoxy-D-glucose → DTDP-4-dehydro-6-deoxy-L-mannose  (cytosol)

85. DTDP-4-dehydrorhamnose reductase (TDPDRR), EC 1.1.1.133
   DTDP-4-dehydro-6-deoxy-L-mannose + H+ + Nicotinamide adenine dinucleotide phosphate - reduced → DTDP-L-rhamnose + Nicotinamide adenine dinucleotide phosphate  (cytosol)

86. Rhamnosyl transferase (UDCPRT)
   DTDP-L-rhamnose + Undecaprenyl diphosphate galactose → DTDP + H+ + Undecaprenyl diphosphate galactose-rhamnose  (cytosol)

87. Mannosyl transferase (UDCPMT)
   GDP-D-mannose + Undecaprenyl diphosphate galactose-rhamnose → GDP + H+ + Undecaprenyl diphosphate galactose-rhamnose-mannose  (cytosol)

88. UTP-glucose-1-phosphate uridylyltransferase (irreversible) (GALUi), EC 2.7.7.9
   D-Glucose 1-phosphate + H+ + UTP → Diphosphate + UDPglucose  (cytosol)
   Genes: WP_002956558.1 or WP_002957090.1

89. UDPglucose 6-dehydrogenase (UDPGD), EC 1.1.1.22
   H2O + 2 Nicotinamide adenine dinucleotide + UDPglucose → 3 H+ + 2 Nicotinamide adenine dinucleotide - reduced + UDP-D-glucuronate  (cytosol)
   Genes: WP_015453808.1

90. Glutamine-fructose-6-phosphate transaminase (GF6PTA), EC 2.6.1.16
   D-Fructose 6-phosphate + L-Glutamine → D-Glucosamine 6-phosphate + L-Glutamate  (cytosol)
   Genes: WP_002955633.1

91. Phosphoglucosamine mutase (PGAMT), EC 5.4.2.10
   D-Glucosamine 1-phosphate ⇌ D-Glucosamine 6-phosphate  (cytosol)
   Genes: WP_002956729.1

92. Glutamate racemase (GLUR), EC 5.1.1.3
   D-Glutamate ⇌ L-Glutamate  (cytosol)
   Genes: WP_002956822.1

93. Myo-inositol 1-phosphatase (MI1PP), EC 3.1.3.25
   H2O + 1D-myo-Inositol 1-phosphate → Myo-Inositol + Phosphate  (cytosol)
   Genes: WP_002955962.1

94. Undecaprenyl-diphosphatase (UDCPDP)
   H2O + Undecaprenyl diphosphate → H+ + Phosphate + Undecaprenyl phosphate  (cytosol)

95. Undecaprenol-phosphate galactosephosphotransferase (UDCPGT)
   2 H+ + Undecaprenyl phosphate + UDPgalactose → UMP + Undecaprenyl diphosphate galactose  (cytosol)

96. Undecaprenyl phosphate 4-amino-4-deoxy L-arabinose synthase (UPLA4NT)
   Undecaprenyl phosphate + Uridine 5''-diphospho-{beta}-4-deoxy-4-amino-L-arabinose → Undecaprenyl phosphate-4-amino-4-deoxy-L-arabinose + UDP  (cytosol)
   Genes: WP_002956951.1

97. GDP-mannose phyrophosphatase (GDPMNP), EC 3.6.1.21
   GDP-D-mannose + H2O → GMP + 2 H+ + D-Mannose 1-phosphate  (cytosol)

98. Mannose-1-phosphate guanylyltransferase (GDP) (MAN1PT2), EC 2.7.7.22
   GDP + H+ + D-Mannose 1-phosphate → GDP-D-mannose + Phosphate  (cytosol)
   Genes: WP_002956409.1 or WP_014667611.1

Genes: WP_002956088.1, WP_002956092.1, WP_002956400.1, WP_002956474.1, WP_015453403.1, WP_002956343.1, WP_015453351.1, WP_002956558.1, WP_015453221.1, WP_002956838.1, WP_002957090.1, WP_002955633.1, WP_002956822.1, WP_002956409.1, WP_014667611.1, WP_002955962.1, WP_002956106.1, WP_002956729.1, WP_002956481.1, WP_015453492.1, WP_002957092.1, WP_002957336.1, WP_002956105.1, WP_002955423.1, WP_002957506.1, WP_015453808.1, WP_015453346.1, WP_002956951.1